Staphylococcus_aureus_subsp._aureus_Mu3_SEED_model (yw595/SEED): pyrimidine conversions
Organism: Staphylococcus aureus subsp. aureus Mu3
29 reactions and 18 genes.

reaction | equation | compartment | EC | gene rule | PMID
rxn00364: ATP:CMP phosphotransferase | ATP + CMP ⇌ ADP + CDP | cytosol | 2.7.4.14, 2.7.4.25 | peg.1361 | -
rxn00409: ATP:nucleoside-diphosphate phosphatransferase | ATP + CDP ⇌ ADP + CTP | cytosol | 2.7.4.6 | peg.1353 | -
rxn00410: UTP:ammonia ligase(ADP-forming) | ATP + NH3 + UTP ⇌ ADP + Phosphate + CTP + 2 H+ | cytosol | 6.3.4.2 | peg.1960 | -
rxn02522: 2',3'-Cyclic UMP 3'-nucleotidohydrolase | H2O + 2',3'-Cyclic UMP → 3'-UMP | cytosol | 3.1.4.16 | (peg.128) or (peg.941) | -
rxn00515: ATP:nucleoside-diphosphate phosphatransferase | ATP + IDP ⇌ ADP + ITP | cytosol | 2.7.4.6 | peg.1353 | -
rxn01218: 2'-Deoxycytidine 5'-monophosphate phosphohydrolase | H2O + dCMP → Phosphate + H+ + Deoxycytidine | cytosol | 3.1.3.5 | (peg.22) or (peg.844) | -
rxn01800: Deoxycytidine aminohydrolase | H2O + H+ + Deoxycytidine → NH3 + Deoxyuridine | cytosol | 3.5.4.5 | peg.1446 | -
rxn01518: ATP:deoxyuridine 5'-phosphotransferase | ATP + Deoxyuridine ⇌ ADP + dUMP | cytosol | 2.7.1.21 | peg.1952 | -
rxn01520: 5,10-Methylenetetrahydrofolate:dUMP C-methyltransferase | 5-10-Methylenetetrahydrofolate + dUMP → dTMP + Dihydrofolate | cytosol | 2.1.1.45 | peg.1314 | -
rxn01513: ATP:dTMP phosphotransferase | ATP + dTMP ⇌ ADP + dTDP | cytosol | 2.7.4.9 | peg.448 | -
rxn01512: ATP:nucleoside-diphosphate phosphatransferase | ATP + dTDP ⇌ ADP + TTP | cytosol | 2.7.4.6 | peg.1353 | -
rxn01143: ATP:thymidine 5'-phosphotransferase | ATP + Thymidine ⇌ ADP + dTMP | cytosol | 2.7.1.21 | peg.1952 | -
rxn01145: Thymidylate 5'-phosphohydrolase | H2O + dTMP → Phosphate + H+ + Thymidine | cytosol | 3.1.3.5 | (peg.22) or (peg.844) | -
rxn01517: ATP:dTMP phosphotransferase | ATP + dUMP ⇌ ADP + dUDP | cytosol | 2.7.4.4 | peg.448 | -
rxn01678: ATP:nucleoside-diphosphate phosphatransferase | ATP + dUDP ⇌ ADP + dUTP | cytosol | 2.7.4.6 | peg.1353 | -
rxn01799: deoxyuridine:orthophosphate 2-deoxy-D-ribosyltransferase | Phosphate + H+ + Deoxyuridine ⇌ Uracil + deoxyribose-1-phosphate | cytosol | 2.4.2.1 | (peg.1968) or (peg.119) | -
rxn00711: UMP:pyrophosphate phosphoribosyltransferase | Uracil + PRPP → PPi + UMP | cytosol | 2.4.2.9 | peg.1095 | -
rxn00708: Uridine 5'-monophosphate phosphohydrolase | H2O + UMP → Phosphate + H+ + Uridine | cytosol | 3.1.3.5 | (peg.22) or (peg.844) | -
rxn00119: ATP:nucleoside-phosphate phosphotransferase | ATP + UMP ⇌ ADP + UDP | cytosol | 2.7.4.4 | peg.1361 | -
rxn02762: 2',3'-Cyclic CMP 3'-nucleotidohydrolase | H2O + 2',3'-Cyclic CMP → 3'-CMP | cytosol | 3.1.4.16 | (peg.128) or (peg.941) | -
rxn00117: ATP:nucleoside-diphosphate phosphatransferase | ATP + UDP ⇌ ADP + UTP | cytosol | 2.7.4.6 | peg.1353 | -
rxn00412: UTP:ammonia ligase(ADP-forming) | H2O + ATP + L-Glutamine + UTP → ADP + Phosphate + L-Glutamate + CTP + 2 H+ | cytosol | 6.3.4.2 | peg.1960 | -
rxn00714: P1,P4-Bis(5'-nucleosyl)-tetraphosphate nucleotidohydrolase | H2O + UppppU → UTP + UMP | cytosol | 3.6.1.17 | peg.1693 | -
rxn05289: TRDR | NADPH + H+ + trdox ⇌ NADP + trdrd | cytosol | 1.8.1.9 | (peg.2176) or (peg.715) or (peg.1363) | -
rxn01219: ATP:CMP phosphotransferase | ATP + dCMP ⇌ ADP + dCDP | cytosol | 2.7.4.14, 2.7.4.25 | peg.1361 | -
rxn01673: ATP:nucleoside-diphosphate phosphatransferase | ATP + dCDP ⇌ ADP + dCTP | cytosol | 2.7.4.6 | peg.1353 | -
rxn00363: Cytidine-5'-monophosphate phosphohydrolase | H2O + CMP → Phosphate + H+ + Cytidine | cytosol | 3.1.3.5 | (peg.22) or (peg.844) | -
rxn01648: Cytidine:orthophosphate alpha-D-ribosyltransferase | Phosphate + H+ + Cytidine ⇌ Cytosine + Ribose 1-phosphate | cytosol | 2.4.2.2 | peg.1968 | -
rxn01368: Cytidine aminohydrolase | H2O + H+ + Cytidine → NH3 + Uridine | cytosol | 3.5.4.5 | peg.1446 | -

Genes: peg.22, peg.844, peg.448, peg.1361, peg.128, peg.941, peg.1353, peg.1314, peg.1446, peg.1952, peg.1968, peg.1693, peg.2176, peg.715, peg.1363, peg.1960, peg.1095, peg.119